RPMI_8226 (SysBioChalmers/EnzymeConstrained_humanModels): Thiamine metabolism
Organism: Homo sapiens
5 reactions and 3 genes.

1. HMR_4204, EC 2.7.6.2
   ATP + thiamin -> AMP + H+ + thiamin-PP  (cytosol)
   Genes: TPK1

2. HMR_4206, EC 2.7.6.2
   ATP + thiamin-PP -> ADP + thiamin-PPP  (cytosol)
   Genes: TPK1

3. HMR_4207, EC 3.6.1.28
   H2O + thiamin-PPP -> H+ + Pi + thiamin-PP  (cytosol)
   Genes: THTPA

4. HMR_4208, EC 3.6.1.15
   H2O + thiamin-PP -> H+ + Pi + thiamin-P  (cytosol)
   Genes: NTPCR

5. HMR_8744
   H2O + thiamin-PP -> H+ + Pi + thiamin-P  (mitochondria)
   Genes: NTPCR